Glycerol Metabolism (SMP0442224)

Organism: Bacteroides eggerthii DSM 20697
Category: Metabolite Pathway / Metabolic
Propagated by homology from SMP0000931

Summary
Glycerol metabolism starts with glycerol is introduced into the cytoplasm through a glycerol channel GlpF Glycerol is then phosphorylated through an ATP mediated glycerol kinase resulting in a Glycerol 3-phosphate. This compound can also be obtained through a glycerophosphodiester reacting with water through a glycerophosphoryl diester phosphodiesterase or it can also be introduced into the cytoplasm through a glycerol-3-phosphate:phosphate antiporter. Glycerol 3-phosphate is then metabolized into a dihydroxyacetone phosphate in both aerobic or anaerobic conditions. In anaerobic conditions the metabolism is done through the reaction of glycerol 3-phosphate with a menaquinone mediated by a glycerol-3-phosphate dehydrogenase protein complex. In aerobic conditions, the metabolism is done through the reaction of glycerol 3-phosphate with ubiquinone mediated by a glycerol-3-phosphate dehydrogenase [NAD(P]+]. Dihydroxyacetone phosphate is then introduced into the fructose metabolism by turning a dihydroxyacetone into an isomer through a triosephosphate isomerase resulting in a D-glyceraldehyde 3-phosphate which in turn reacts with a phosphate through a NAD dependent Glyceraldehyde 3-phosphate dehydrogenase resulting in a glyceric acid 1,3-biphosphate. This compound is desphosphorylated by a phosphoglycerate kinase resulting in a 3-phosphoglyceric acid.This compound in turn can either react with a 2,3-bisphosphoglycerate-independent phosphoglycerate mutase or a 2,3-bisphosphoglycerate-independent phosphoglycerate mutase resulting in a 2-phospho-D-glyceric acid. This compound interacts with an enolase resulting in a phosphoenolpyruvic acid and water. Phosphoenolpyruvic acid can react either through a AMP driven phosphoenoylpyruvate synthase or a ADP driven pyruvate kinase protein complex resulting in a pyruvic acid. Pyruvic acid reacts with CoA through a NAD driven pyruvate dehydrogenase complex resulting in a carbon dioxide and a Acetyl-CoA which gets incorporated into the TCA cycle pathway.